Flavonoid, isoflavonoid, and polyphenol metabolism in Yersinia enterocolitica NFO
Subsystem of AGORA2 Yersinia enterocolitica NFO, a genome-scale metabolic model of Yersinia enterocolitica NFO, version 2.01. It holds 21 reactions and 18 genes.

1. S-Adenosyl-L-methionine:cytochrome-c-L-lysine N6-methyltransferase (CCLYSMT)
   Protein N6,N6-dimethyl-L-lysine + S-Adenosyl-L-methionine ⇌ Protein N6,N6,N6-trimethyl-L-lysine + S-Adenosyl-L-homocysteine  (cytosol)
   Genes: NFO_RS21325

2. S-Adenosyl-L-methionine:calmodulin-L-lysine N6-methyltransferase (CLYSMT)
   S-Adenosyl-L-methionine + Calmodulin L-lysine ⇌ S-Adenosyl-L-homocysteine + Calmodulin N6-methyl-L-lysine + H+  (cytosol)
   Genes: NFO_RS21325

3. S-adenosyl-L-methionine:16-methoxy-2,3-dihydro-3-hydroxytabersonine N-methyltransferase (MDHHTMT)
   16-Methoxy-2,3-dihydro-3-hydroxytabersonine + S-Adenosyl-L-methionine ⇌ S-Adenosyl-L-homocysteine + Deacetoxyvindoline + H+  (cytosol)
   Genes: WP_005167163.1 or NFO_RS10600

4. S-Adenosyl-L-methionine:5,7,4-trihydroxyflavone 4-O-methyltransferase (SMTHFMT)
   S-Adenosyl-L-methionine + Apigenin ⇌ Acacetin + S-Adenosyl-L-homocysteine + H+  (cytosol)
   Genes: NFO_RS02865 or WP_019079322.1

5. 2,7-dihydroxy-4-methoxyisoflavanone hydro-lyase (DHMISHL)
   2,7-Dihydroxy-4-methoxyisoflavanone ⇌ Formononetin + H2O  (cytosol)
   Genes: WP_026018049.1

6. hydroxycinnamoyl-CoA:anthocyanidin 3,5-diglucoside 5-O-glucoside-6-O-hydroxycinnamoyltransferase (HCCOAHCLT)
   Caffeoyl-CoA + Pelargonidin 3,5-di-beta-D-glucoside ⇌ CoA + H+ + Pelargonidin 3-glucoside 5-caffeoylglucoside  (cytosol)
   Genes: NFO_RS17440

7. hydroxycinnamoyl-CoA:anthocyanidin 3,5-diglucoside 5-O-glucoside-6-O-hydroxycinnamoyltransferase (HCCOAHCMLT)
   Caffeoyl-CoA + Delphinidin 3,5-diglucoside ⇌ CoA + Delphinidin 3-glucoside 5-caffoyl-glucoside + H+  (cytosol)
   Genes: NFO_RS17440

8. hydroxycinnamoyl-CoA:anthocyanidin 3,5-diglucoside 5-O-glucoside-6-O-hydroxycinnamoyltransferase (HCCOAHCT)
   4-coumaroyl-CoA(4-) + Pelargonidin 3,5-di-beta-D-glucoside ⇌ Pelargonidin 3-O-beta-D-glucoside 5-O-(6-coumaroyl-beta-D-glucoside) + CoA  (cytosol)
   Genes: NFO_RS17440

9. hydroxycinnamoyl-CoA:anthocyanidin 3,5-diglucoside 5-O-glucoside-6-O-hydroxycinnamoyltransferase (HCLCOAHCT)
   4-coumaroyl-CoA(4-) + Delphinidin 3,5-diglucoside ⇌ Delphinidin 3-O-beta-D-glucoside 5-O-(6-coumaroyl-beta-D-glucoside) + CoA  (cytosol)
   Genes: NFO_RS17440

10. hydroxycinnamoyl-CoA:anthocyanidin 3,5-diglucoside 5-O-glucoside-6-O-hydroxycinnamoyltransferase (HCMLCOAHCLT)
   Caffeoyl-CoA + Cyanin ⇌ Cyanidin 3-glucoside 5-caffeoylglucoside + CoA + H+  (cytosol)
   Genes: NFO_RS17440

11. hydroxycinnamoyl-CoA:anthocyanidin 3,5-diglucoside 5-O-glucoside-6-O-hydroxycinnamoyltransferase (HCMLCOAHCT)
   4-coumaroyl-CoA(4-) + Cyanin ⇌ Cyanidin 3-O-beta-D-glucoside 5-O-(6-coumaroyl-beta-D-glucoside) + CoA  (cytosol)
   Genes: NFO_RS17440

12. 2-hydroxy-2,3-dihydrogenistein hydro-lyase (genistein-forming) (HDHGHL)
   2-Hydroxy-2,3-dihydrogenistein ⇌ Genistein + H2O  (cytosol)
   Genes: WP_026018049.1

13. Malonyl-CoA:anthranilate N-malonyltransferase (MCOAMT)
   anthranilate + Malonyl-CoA ⇌ CoA + N-Malonylanthranilate  (cytosol)
   Genes: NFO_RS00190 or WP_004391708.1

14. (R)-mandelate:NAD+ 2-oxidoreductase (MNDLTOR)
   NAD+ + (R)-Mandelate ⇌ Benzoylformate + H+ + NADH  (cytosol)
   Genes: WP_019081568.1 or NFO_RS18265 or WP_019081992.1

15. quercetin:oxygen 2,3-oxidoreductase (decyclizing) (QRCTNOR)
   O2 + Quercetin ⇌ 2-Protocatechoylphloroglucinolcarboxylate + carbon monoxide  (cytosol)
   Genes: WP_019079541.1 or WP_005174799.1

16. (R)-(+)-Citronellal:NAD+ Oxidoreductase (RCTRNLOR)
   H2O + NAD+ + (R)-(+)-Citronellal ⇌ Citronellate + 2 H+ + NADH  (cytosol)
   Genes: NFO_RS18265 or WP_019081568.1 or WP_019081992.1

17. (S)-(-)-Citronellal:NAD+ Oxidoreductase (SCTRNLOR)
   H2O + NAD+ + (S)-3,7-Dimethyloct-6-enal ⇌ Citronellate + 2 H+ + NADH  (cytosol)
   Genes: WP_019081992.1 or WP_019081568.1 or NFO_RS18265

18. UDPglucose:trans-cinnamate beta-D-glucosyltransferase (TCNMTGT)
   trans-Cinnamate + UDPglucose ⇌ trans-Cinnamoyl beta-D-glucoside + UDP  (cytosol)
   Genes: WP_019080203.1

19. 2,7,4-trihydroxyisoflavanone hydro-lyase (daidzein-forming) (THIFHL)
   2,7,4-Trihydroxyisoflavanone ⇌ Daidzein + H2O  (cytosol)
   Genes: WP_026018049.1

20. violaxanthin-neoxanthin isomerase (epoxide-opening) (VXNTHNNI)
   Violaxanthin ⇌ Neoxanthin  (cytosol)
   Genes: NFO_RS11205 or WP_019080568.1 or NFO_RS15010

21. violaxanthin-neoxanthin isomerase (epoxide-opening) (VXTHNNXI)
   9-cis-Neoxanthin ⇌ 9-cis-Violaxanthin  (cytosol)
   Genes: NFO_RS11205 or NFO_RS15010 or WP_019080568.1